Cytosolic phospholipase A2 (gene PLA2G4A, UniProt P47712, HMDBP00060, locus 1q25); also called Lysophospholipase, Phosphatidylcholine 2-acylhydrolase, Phospholipase A2, Phospholipase A2 group IVA, cPLA2 (part 8 of 11)

Organism: Homo sapiens

Associated metabolites
PC(20:4(8Z,11Z,14Z,17Z)/18:2(10E,12Z)+=O(9)); PC(20:4(8Z,11Z,14Z,17Z)/18:2(9Z,11E)+=O(13)); PC(20:4(8Z,11Z,14Z,17Z)/18:3(10,12,15)-OH(9)); PC(20:4(8Z,11Z,14Z,17Z)/18:3(9,11,15)-OH(13)); PC(20:4(8Z,11Z,14Z,17Z)/20:3(5Z,11Z,14Z)-O(8,9)); PC(20:4(8Z,11Z,14Z,17Z)/20:3(5Z,8Z,11Z)-O(14R,15S)); PC(20:4(8Z,11Z,14Z,17Z)/20:3(5Z,8Z,14Z)-O(11S,12R)); PC(20:4(8Z,11Z,14Z,17Z)/20:3(6,8,11)-OH(5)); PC(20:4(8Z,11Z,14Z,17Z)/20:3(8Z,11Z,14Z)-2OH(5,6)); PC(20:4(8Z,11Z,14Z,17Z)/20:3(8Z,11Z,14Z)-O(5,6)); PC(20:4(8Z,11Z,14Z,17Z)/20:4(5E,8Z,12Z,14Z)-OH(11R)); PC(20:4(8Z,11Z,14Z,17Z)/20:4(5Z,7E,11Z,14Z)-OH(9)); PC(20:4(8Z,11Z,14Z,17Z)/20:4(5Z,8Z,10E,14Z)-OH(12S)); PC(20:4(8Z,11Z,14Z,17Z)/20:4(5Z,8Z,11Z,13E)+=O(15)); PC(20:4(8Z,11Z,14Z,17Z)/20:4(5Z,8Z,11Z,13E)-OH(15S)); PC(20:4(8Z,11Z,14Z,17Z)/20:4(5Z,8Z,11Z,14Z)-OH(16R)); PC(20:4(8Z,11Z,14Z,17Z)/20:4(5Z,8Z,11Z,14Z)-OH(17)); PC(20:4(8Z,11Z,14Z,17Z)/20:4(5Z,8Z,11Z,14Z)-OH(18R)); PC(20:4(8Z,11Z,14Z,17Z)/20:4(5Z,8Z,11Z,14Z)-OH(19S)); PC(20:4(8Z,11Z,14Z,17Z)/20:4(5Z,8Z,11Z,14Z)-OH(20)); PC(20:4(8Z,11Z,14Z,17Z)/20:4(6E,8Z,11Z,13E)-2OH(5S,15S)); PC(20:4(8Z,11Z,14Z,17Z)/20:4(6E,8Z,11Z,14Z)+=O(5)); PC(20:4(8Z,11Z,14Z,17Z)/20:4(6E,8Z,11Z,14Z)-OH(5S)); PC(20:4(8Z,11Z,14Z,17Z)/20:4(6Z,8E,10E,14Z)-2OH(5S,12R)); PC(20:4(8Z,11Z,14Z,17Z)/20:4(7E,9E,11Z,13E)-3OH(5S,6R,15S)); PC(20:4(8Z,11Z,14Z,17Z)/20:4(8Z,11Z,14Z,17Z)-2OH(5S,6R)); PC(20:4(8Z,11Z,14Z,17Z)/20:5(5Z,8Z,10E,14Z,17Z)-OH(12)); PC(20:4(8Z,11Z,14Z,17Z)/20:5(5Z,8Z,11Z,14Z,16E)-OH(18)); PC(20:4(8Z,11Z,14Z,17Z)/20:5(5Z,8Z,11Z,14Z,16E)-OH(18R)); PC(20:4(8Z,11Z,14Z,17Z)/20:5(6E,8Z,11Z,14Z,17Z)-OH(5)); PC(20:4(8Z,11Z,14Z,17Z)/20:5(7Z,9Z,11E,13E,17Z)-3OH(5,6,15)); PC(20:4(8Z,11Z,14Z,17Z)/22:5(4Z,7Z,10Z,13Z,19Z)-O(16,17)); PC(20:4(8Z,11Z,14Z,17Z)/22:6(4Z,7Z,10Z,12E,16Z,19Z)-OH(14)); PC(20:4(8Z,11Z,14Z,17Z)/22:6(4Z,7Z,10Z,13E,15E,19Z)-OH(17)); PC(20:4(8Z,11Z,14Z,17Z)/22:6(4Z,7Z,11E,13Z,15E,19Z)-2OH(10S,17)); PC(20:4(8Z,11Z,14Z,17Z)/22:6(4Z,8Z,10Z,13Z,16Z,19Z)-OH(7)); PC(20:4(8Z,11Z,14Z,17Z)/22:6(5Z,7Z,10Z,13Z,16Z,19Z)-OH(4)); PC(20:4(8Z,11Z,14Z,17Z)/22:6(5Z,8E,10Z,13Z,15E,19Z)-2OH(7S, 17S)); PC(20:4(8Z,11Z,14Z,17Z)/5-iso PGF2VI); PC(20:4(8Z,11Z,14Z,17Z)/6 keto-PGF1alpha); PC(20:4(8Z,11Z,14Z,17Z)/LTE4); PC(20:4(8Z,11Z,14Z,17Z)/PGD1); PC(20:4(8Z,11Z,14Z,17Z)/PGD2); PC(20:4(8Z,11Z,14Z,17Z)/PGE1); PC(20:4(8Z,11Z,14Z,17Z)/PGE2); PC(20:4(8Z,11Z,14Z,17Z)/PGF1alpha); PC(20:4(8Z,11Z,14Z,17Z)/PGF2alpha); PC(20:4(8Z,11Z,14Z,17Z)/PGJ2); PC(20:4(8Z,11Z,14Z,17Z)/TXB2); PC(20:5(5Z,8Z,10E,14Z,17Z)-OH(12)/14:0); PC(20:5(5Z,8Z,10E,14Z,17Z)-OH(12)/14:1(9Z)); PC(20:5(5Z,8Z,10E,14Z,17Z)-OH(12)/15:0); PC(20:5(5Z,8Z,10E,14Z,17Z)-OH(12)/16:0); PC(20:5(5Z,8Z,10E,14Z,17Z)-OH(12)/16:1(9Z)); PC(20:5(5Z,8Z,10E,14Z,17Z)-OH(12)/17:0); PC(20:5(5Z,8Z,10E,14Z,17Z)-OH(12)/18:0); PC(20:5(5Z,8Z,10E,14Z,17Z)-OH(12)/18:1(11Z)); PC(20:5(5Z,8Z,10E,14Z,17Z)-OH(12)/18:1(9Z)); PC(20:5(5Z,8Z,10E,14Z,17Z)-OH(12)/18:2(9Z,12Z)); PC(20:5(5Z,8Z,10E,14Z,17Z)-OH(12)/18:3(6Z,9Z,12Z)); PC(20:5(5Z,8Z,10E,14Z,17Z)-OH(12)/18:3(9Z,12Z,15Z)); PC(20:5(5Z,8Z,10E,14Z,17Z)-OH(12)/18:4(6Z,9Z,12Z,15Z)); PC(20:5(5Z,8Z,10E,14Z,17Z)-OH(12)/20:0); PC(20:5(5Z,8Z,10E,14Z,17Z)-OH(12)/20:1(11Z)); PC(20:5(5Z,8Z,10E,14Z,17Z)-OH(12)/20:2(11Z,14Z)); PC(20:5(5Z,8Z,10E,14Z,17Z)-OH(12)/20:3(5Z,8Z,11Z)); PC(20:5(5Z,8Z,10E,14Z,17Z)-OH(12)/20:3(8Z,11Z,14Z)); PC(20:5(5Z,8Z,10E,14Z,17Z)-OH(12)/20:4(5Z,8Z,11Z,14Z)); PC(20:5(5Z,8Z,10E,14Z,17Z)-OH(12)/20:4(8Z,11Z,14Z,17Z)); PC(20:5(5Z,8Z,10E,14Z,17Z)-OH(12)/20:5(5Z,8Z,11Z,14Z,17Z)); PC(20:5(5Z,8Z,10E,14Z,17Z)-OH(12)/22:0); PC(20:5(5Z,8Z,10E,14Z,17Z)-OH(12)/22:1(13Z)); PC(20:5(5Z,8Z,10E,14Z,17Z)-OH(12)/22:2(13Z,16Z)); PC(20:5(5Z,8Z,10E,14Z,17Z)-OH(12)/22:3(10Z,13Z,16Z)); PC(20:5(5Z,8Z,10E,14Z,17Z)-OH(12)/22:4(7Z,10Z,13Z,16Z)); PC(20:5(5Z,8Z,10E,14Z,17Z)-OH(12)/22:5(4Z,7Z,10Z,13Z,16Z)); PC(20:5(5Z,8Z,10E,14Z,17Z)-OH(12)/22:5(7Z,10Z,13Z,16Z,19Z)); PC(20:5(5Z,8Z,10E,14Z,17Z)-OH(12)/22:6(4Z,7Z,10Z,13Z,16Z,19Z)); PC(20:5(5Z,8Z,10E,14Z,17Z)-OH(12)/24:0); PC(20:5(5Z,8Z,10E,14Z,17Z)-OH(12)/24:1(15Z)); PC(20:5(5Z,8Z,10E,14Z,17Z)-OH(12)/2:0); PC(20:5(5Z,8Z,10E,14Z,17Z)-OH(12)/DiMe(11,3)); PC(20:5(5Z,8Z,10E,14Z,17Z)-OH(12)/DiMe(11,5)); PC(20:5(5Z,8Z,10E,14Z,17Z)-OH(12)/DiMe(13,5)); PC(20:5(5Z,8Z,10E,14Z,17Z)-OH(12)/DiMe(9,3)); PC(20:5(5Z,8Z,10E,14Z,17Z)-OH(12)/DiMe(9,5)); PC(20:5(5Z,8Z,10E,14Z,17Z)-OH(12)/P-16:0); PC(20:5(5Z,8Z,10E,14Z,17Z)-OH(12)/P-18:0); PC(20:5(5Z,8Z,10E,14Z,17Z)-OH(12)/P-18:1(11Z)); PC(20:5(5Z,8Z,10E,14Z,17Z)-OH(12)/P-18:1(9Z)); PC(20:5(5Z,8Z,11Z,14Z,16E)-OH(18)/14:0); PC(20:5(5Z,8Z,11Z,14Z,16E)-OH(18)/14:1(9Z)); PC(20:5(5Z,8Z,11Z,14Z,16E)-OH(18)/15:0); PC(20:5(5Z,8Z,11Z,14Z,16E)-OH(18)/16:0); PC(20:5(5Z,8Z,11Z,14Z,16E)-OH(18)/16:1(9Z)); PC(20:5(5Z,8Z,11Z,14Z,16E)-OH(18)/17:0); PC(20:5(5Z,8Z,11Z,14Z,16E)-OH(18)/18:0); PC(20:5(5Z,8Z,11Z,14Z,16E)-OH(18)/18:1(11Z)); PC(20:5(5Z,8Z,11Z,14Z,16E)-OH(18)/18:1(9Z)); PC(20:5(5Z,8Z,11Z,14Z,16E)-OH(18)/18:2(9Z,12Z)); PC(20:5(5Z,8Z,11Z,14Z,16E)-OH(18)/18:3(6Z,9Z,12Z)); PC(20:5(5Z,8Z,11Z,14Z,16E)-OH(18)/18:3(9Z,12Z,15Z)); PC(20:5(5Z,8Z,11Z,14Z,16E)-OH(18)/18:4(6Z,9Z,12Z,15Z)); PC(20:5(5Z,8Z,11Z,14Z,16E)-OH(18)/20:0); PC(20:5(5Z,8Z,11Z,14Z,16E)-OH(18)/20:1(11Z)); PC(20:5(5Z,8Z,11Z,14Z,16E)-OH(18)/20:2(11Z,14Z)); PC(20:5(5Z,8Z,11Z,14Z,16E)-OH(18)/20:3(5Z,8Z,11Z)); PC(20:5(5Z,8Z,11Z,14Z,16E)-OH(18)/20:3(8Z,11Z,14Z)); PC(20:5(5Z,8Z,11Z,14Z,16E)-OH(18)/20:4(5Z,8Z,11Z,14Z)); PC(20:5(5Z,8Z,11Z,14Z,16E)-OH(18)/20:4(8Z,11Z,14Z,17Z)); PC(20:5(5Z,8Z,11Z,14Z,16E)-OH(18)/20:5(5Z,8Z,11Z,14Z,17Z)); PC(20:5(5Z,8Z,11Z,14Z,16E)-OH(18)/22:0); PC(20:5(5Z,8Z,11Z,14Z,16E)-OH(18)/22:1(13Z)); PC(20:5(5Z,8Z,11Z,14Z,16E)-OH(18)/22:2(13Z,16Z)); PC(20:5(5Z,8Z,11Z,14Z,16E)-OH(18)/22:3(10Z,13Z,16Z)); PC(20:5(5Z,8Z,11Z,14Z,16E)-OH(18)/22:4(7Z,10Z,13Z,16Z)); PC(20:5(5Z,8Z,11Z,14Z,16E)-OH(18)/22:5(4Z,7Z,10Z,13Z,16Z)); PC(20:5(5Z,8Z,11Z,14Z,16E)-OH(18)/22:5(7Z,10Z,13Z,16Z,19Z)); PC(20:5(5Z,8Z,11Z,14Z,16E)-OH(18)/22:6(4Z,7Z,10Z,13Z,16Z,19Z)); PC(20:5(5Z,8Z,11Z,14Z,16E)-OH(18)/24:0); PC(20:5(5Z,8Z,11Z,14Z,16E)-OH(18)/24:1(15Z)); PC(20:5(5Z,8Z,11Z,14Z,16E)-OH(18)/2:0); PC(20:5(5Z,8Z,11Z,14Z,16E)-OH(18)/DiMe(11,3)); PC(20:5(5Z,8Z,11Z,14Z,16E)-OH(18)/DiMe(11,5)); PC(20:5(5Z,8Z,11Z,14Z,16E)-OH(18)/DiMe(13,5)); PC(20:5(5Z,8Z,11Z,14Z,16E)-OH(18)/DiMe(9,3)); PC(20:5(5Z,8Z,11Z,14Z,16E)-OH(18)/DiMe(9,5)); PC(20:5(5Z,8Z,11Z,14Z,16E)-OH(18)/P-16:0); PC(20:5(5Z,8Z,11Z,14Z,16E)-OH(18)/P-18:0); PC(20:5(5Z,8Z,11Z,14Z,16E)-OH(18)/P-18:1(11Z)); PC(20:5(5Z,8Z,11Z,14Z,16E)-OH(18)/P-18:1(9Z)); PC(20:5(5Z,8Z,11Z,14Z,16E)-OH(18R)/14:0); PC(20:5(5Z,8Z,11Z,14Z,16E)-OH(18R)/14:1(9Z)); PC(20:5(5Z,8Z,11Z,14Z,16E)-OH(18R)/15:0); PC(20:5(5Z,8Z,11Z,14Z,16E)-OH(18R)/16:0); PC(20:5(5Z,8Z,11Z,14Z,16E)-OH(18R)/16:1(9Z)); PC(20:5(5Z,8Z,11Z,14Z,16E)-OH(18R)/17:0); PC(20:5(5Z,8Z,11Z,14Z,16E)-OH(18R)/18:0); PC(20:5(5Z,8Z,11Z,14Z,16E)-OH(18R)/18:1(11Z)); PC(20:5(5Z,8Z,11Z,14Z,16E)-OH(18R)/18:1(9Z)); PC(20:5(5Z,8Z,11Z,14Z,16E)-OH(18R)/18:2(9Z,12Z)); PC(20:5(5Z,8Z,11Z,14Z,16E)-OH(18R)/18:3(6Z,9Z,12Z)); PC(20:5(5Z,8Z,11Z,14Z,16E)-OH(18R)/18:3(9Z,12Z,15Z)); PC(20:5(5Z,8Z,11Z,14Z,16E)-OH(18R)/18:4(6Z,9Z,12Z,15Z)); PC(20:5(5Z,8Z,11Z,14Z,16E)-OH(18R)/20:0); PC(20:5(5Z,8Z,11Z,14Z,16E)-OH(18R)/20:1(11Z)); PC(20:5(5Z,8Z,11Z,14Z,16E)-OH(18R)/20:2(11Z,14Z)); PC(20:5(5Z,8Z,11Z,14Z,16E)-OH(18R)/20:3(5Z,8Z,11Z)); PC(20:5(5Z,8Z,11Z,14Z,16E)-OH(18R)/20:3(8Z,11Z,14Z)); PC(20:5(5Z,8Z,11Z,14Z,16E)-OH(18R)/20:4(5Z,8Z,11Z,14Z)); PC(20:5(5Z,8Z,11Z,14Z,16E)-OH(18R)/20:4(8Z,11Z,14Z,17Z)); PC(20:5(5Z,8Z,11Z,14Z,16E)-OH(18R)/20:5(5Z,8Z,11Z,14Z,17Z)); PC(20:5(5Z,8Z,11Z,14Z,16E)-OH(18R)/22:0); PC(20:5(5Z,8Z,11Z,14Z,16E)-OH(18R)/22:1(13Z)); PC(20:5(5Z,8Z,11Z,14Z,16E)-OH(18R)/22:2(13Z,16Z)); PC(20:5(5Z,8Z,11Z,14Z,16E)-OH(18R)/22:3(10Z,13Z,16Z)); PC(20:5(5Z,8Z,11Z,14Z,16E)-OH(18R)/22:4(7Z,10Z,13Z,16Z)); PC(20:5(5Z,8Z,11Z,14Z,16E)-OH(18R)/22:5(4Z,7Z,10Z,13Z,16Z)); PC(20:5(5Z,8Z,11Z,14Z,16E)-OH(18R)/22:5(7Z,10Z,13Z,16Z,19Z)); PC(20:5(5Z,8Z,11Z,14Z,16E)-OH(18R)/22:6(4Z,7Z,10Z,13Z,16Z,19Z)); PC(20:5(5Z,8Z,11Z,14Z,16E)-OH(18R)/24:0); PC(20:5(5Z,8Z,11Z,14Z,16E)-OH(18R)/24:1(15Z)); PC(20:5(5Z,8Z,11Z,14Z,16E)-OH(18R)/2:0); PC(20:5(5Z,8Z,11Z,14Z,16E)-OH(18R)/DiMe(11,3)); PC(20:5(5Z,8Z,11Z,14Z,16E)-OH(18R)/DiMe(11,5)); PC(20:5(5Z,8Z,11Z,14Z,16E)-OH(18R)/DiMe(13,5)); PC(20:5(5Z,8Z,11Z,14Z,16E)-OH(18R)/DiMe(9,3)); PC(20:5(5Z,8Z,11Z,14Z,16E)-OH(18R)/DiMe(9,5)); PC(20:5(5Z,8Z,11Z,14Z,16E)-OH(18R)/P-16:0); PC(20:5(5Z,8Z,11Z,14Z,16E)-OH(18R)/P-18:0); PC(20:5(5Z,8Z,11Z,14Z,16E)-OH(18R)/P-18:1(11Z)); PC(20:5(5Z,8Z,11Z,14Z,16E)-OH(18R)/P-18:1(9Z)); PC(20:5(5Z,8Z,11Z,14Z,17Z)/18:1(12Z)-2OH(9,10)); PC(20:5(5Z,8Z,11Z,14Z,17Z)/18:1(12Z)-O(9S,10R)); PC(20:5(5Z,8Z,11Z,14Z,17Z)/18:1(9Z)-O(12,13)); PC(20:5(5Z,8Z,11Z,14Z,17Z)/18:2(10E,12Z)+=O(9)); PC(20:5(5Z,8Z,11Z,14Z,17Z)/18:2(9Z,11E)+=O(13)); PC(20:5(5Z,8Z,11Z,14Z,17Z)/18:3(10,12,15)-OH(9)); PC(20:5(5Z,8Z,11Z,14Z,17Z)/18:3(9,11,15)-OH(13)); PC(20:5(5Z,8Z,11Z,14Z,17Z)/20:3(5Z,11Z,14Z)-O(8,9)); PC(20:5(5Z,8Z,11Z,14Z,17Z)/20:3(5Z,8Z,11Z)-O(14R,15S)); PC(20:5(5Z,8Z,11Z,14Z,17Z)/20:3(5Z,8Z,14Z)-O(11S,12R)); PC(20:5(5Z,8Z,11Z,14Z,17Z)/20:3(6,8,11)-OH(5)); PC(20:5(5Z,8Z,11Z,14Z,17Z)/20:3(8Z,11Z,14Z)-2OH(5,6)); PC(20:5(5Z,8Z,11Z,14Z,17Z)/20:3(8Z,11Z,14Z)-O(5,6)); PC(20:5(5Z,8Z,11Z,14Z,17Z)/20:4(5E,8Z,12Z,14Z)-OH(11R)); PC(20:5(5Z,8Z,11Z,14Z,17Z)/20:4(5Z,7E,11Z,14Z)-OH(9)); PC(20:5(5Z,8Z,11Z,14Z,17Z)/20:4(5Z,8Z,10E,14Z)-OH(12S)); PC(20:5(5Z,8Z,11Z,14Z,17Z)/20:4(5Z,8Z,11Z,13E)+=O(15)); PC(20:5(5Z,8Z,11Z,14Z,17Z)/20:4(5Z,8Z,11Z,13E)-OH(15S)); PC(20:5(5Z,8Z,11Z,14Z,17Z)/20:4(5Z,8Z,11Z,14Z)-OH(16R)); PC(20:5(5Z,8Z,11Z,14Z,17Z)/20:4(5Z,8Z,11Z,14Z)-OH(17)); PC(20:5(5Z,8Z,11Z,14Z,17Z)/20:4(5Z,8Z,11Z,14Z)-OH(18R)); PC(20:5(5Z,8Z,11Z,14Z,17Z)/20:4(5Z,8Z,11Z,14Z)-OH(19S)); PC(20:5(5Z,8Z,11Z,14Z,17Z)/20:4(5Z,8Z,11Z,14Z)-OH(20)); PC(20:5(5Z,8Z,11Z,14Z,17Z)/20:4(6E,8Z,11Z,13E)-2OH(5S,15S)); PC(20:5(5Z,8Z,11Z,14Z,17Z)/20:4(6E,8Z,11Z,14Z)+=O(5)); PC(20:5(5Z,8Z,11Z,14Z,17Z)/20:4(6E,8Z,11Z,14Z)-OH(5S)); PC(20:5(5Z,8Z,11Z,14Z,17Z)/20:4(6Z,8E,10E,14Z)-2OH(5S,12R)); PC(20:5(5Z,8Z,11Z,14Z,17Z)/20:4(7E,9E,11Z,13E)-3OH(5S,6R,15S)); PC(20:5(5Z,8Z,11Z,14Z,17Z)/20:4(8Z,11Z,14Z,17Z)-2OH(5S,6R)); PC(20:5(5Z,8Z,11Z,14Z,17Z)/20:5(5Z,8Z,10E,14Z,17Z)-OH(12)); PC(20:5(5Z,8Z,11Z,14Z,17Z)/20:5(5Z,8Z,11Z,14Z,16E)-OH(18)); PC(20:5(5Z,8Z,11Z,14Z,17Z)/20:5(5Z,8Z,11Z,14Z,16E)-OH(18R)); PC(20:5(5Z,8Z,11Z,14Z,17Z)/20:5(6E,8Z,11Z,14Z,17Z)-OH(5)); PC(20:5(5Z,8Z,11Z,14Z,17Z)/20:5(7Z,9Z,11E,13E,17Z)-3OH(5,6,15)); PC(20:5(5Z,8Z,11Z,14Z,17Z)/22:5(4Z,7Z,10Z,13Z,19Z)-O(16,17)); PC(20:5(5Z,8Z,11Z,14Z,17Z)/22:6(4Z,7Z,10Z,12E,16Z,19Z)-OH(14)); PC(20:5(5Z,8Z,11Z,14Z,17Z)/22:6(4Z,7Z,10Z,13E,15E,19Z)-OH(17)); PC(20:5(5Z,8Z,11Z,14Z,17Z)/22:6(4Z,7Z,11E,13Z,15E,19Z)-2OH(10S,17)); PC(20:5(5Z,8Z,11Z,14Z,17Z)/22:6(4Z,8Z,10Z,13Z,16Z,19Z)-OH(7)); PC(20:5(5Z,8Z,11Z,14Z,17Z)/22:6(5Z,7Z,10Z,13Z,16Z,19Z)-OH(4)); PC(20:5(5Z,8Z,11Z,14Z,17Z)/22:6(5Z,8E,10Z,13Z,15E,19Z)-2OH(7S, 17S)); PC(20:5(5Z,8Z,11Z,14Z,17Z)/5-iso PGF2VI); PC(20:5(5Z,8Z,11Z,14Z,17Z)/6 keto-PGF1alpha); PC(20:5(5Z,8Z,11Z,14Z,17Z)/LTE4); PC(20:5(5Z,8Z,11Z,14Z,17Z)/PGD1); PC(20:5(5Z,8Z,11Z,14Z,17Z)/PGD2); PC(20:5(5Z,8Z,11Z,14Z,17Z)/PGE1); PC(20:5(5Z,8Z,11Z,14Z,17Z)/PGE2); PC(20:5(5Z,8Z,11Z,14Z,17Z)/PGF1alpha); PC(20:5(5Z,8Z,11Z,14Z,17Z)/PGF2alpha); PC(20:5(5Z,8Z,11Z,14Z,17Z)/PGJ2); PC(20:5(5Z,8Z,11Z,14Z,17Z)/TXB2); PC(20:5(6E,8Z,11Z,14Z,17Z)-OH(5)/14:0); PC(20:5(6E,8Z,11Z,14Z,17Z)-OH(5)/14:1(9Z)); PC(20:5(6E,8Z,11Z,14Z,17Z)-OH(5)/15:0); PC(20:5(6E,8Z,11Z,14Z,17Z)-OH(5)/16:0); PC(20:5(6E,8Z,11Z,14Z,17Z)-OH(5)/16:1(9Z)); PC(20:5(6E,8Z,11Z,14Z,17Z)-OH(5)/17:0); PC(20:5(6E,8Z,11Z,14Z,17Z)-OH(5)/18:0); PC(20:5(6E,8Z,11Z,14Z,17Z)-OH(5)/18:1(11Z)); PC(20:5(6E,8Z,11Z,14Z,17Z)-OH(5)/18:1(9Z)); PC(20:5(6E,8Z,11Z,14Z,17Z)-OH(5)/18:2(9Z,12Z)); PC(20:5(6E,8Z,11Z,14Z,17Z)-OH(5)/18:3(6Z,9Z,12Z)); PC(20:5(6E,8Z,11Z,14Z,17Z)-OH(5)/18:3(9Z,12Z,15Z)); PC(20:5(6E,8Z,11Z,14Z,17Z)-OH(5)/18:4(6Z,9Z,12Z,15Z)); PC(20:5(6E,8Z,11Z,14Z,17Z)-OH(5)/20:0); PC(20:5(6E,8Z,11Z,14Z,17Z)-OH(5)/20:1(11Z)); PC(20:5(6E,8Z,11Z,14Z,17Z)-OH(5)/20:2(11Z,14Z)); PC(20:5(6E,8Z,11Z,14Z,17Z)-OH(5)/20:3(5Z,8Z,11Z)); PC(20:5(6E,8Z,11Z,14Z,17Z)-OH(5)/20:3(8Z,11Z,14Z)); PC(20:5(6E,8Z,11Z,14Z,17Z)-OH(5)/20:4(5Z,8Z,11Z,14Z)); PC(20:5(6E,8Z,11Z,14Z,17Z)-OH(5)/20:4(8Z,11Z,14Z,17Z)); PC(20:5(6E,8Z,11Z,14Z,17Z)-OH(5)/20:5(5Z,8Z,11Z,14Z,17Z)); PC(20:5(6E,8Z,11Z,14Z,17Z)-OH(5)/22:0); PC(20:5(6E,8Z,11Z,14Z,17Z)-OH(5)/22:1(13Z)); PC(20:5(6E,8Z,11Z,14Z,17Z)-OH(5)/22:2(13Z,16Z)); PC(20:5(6E,8Z,11Z,14Z,17Z)-OH(5)/22:3(10Z,13Z,16Z)); PC(20:5(6E,8Z,11Z,14Z,17Z)-OH(5)/22:4(7Z,10Z,13Z,16Z)); PC(20:5(6E,8Z,11Z,14Z,17Z)-OH(5)/22:5(4Z,7Z,10Z,13Z,16Z)); PC(20:5(6E,8Z,11Z,14Z,17Z)-OH(5)/22:5(7Z,10Z,13Z,16Z,19Z)); PC(20:5(6E,8Z,11Z,14Z,17Z)-OH(5)/22:6(4Z,7Z,10Z,13Z,16Z,19Z)); PC(20:5(6E,8Z,11Z,14Z,17Z)-OH(5)/24:0); PC(20:5(6E,8Z,11Z,14Z,17Z)-OH(5)/24:1(15Z)); PC(20:5(6E,8Z,11Z,14Z,17Z)-OH(5)/2:0); PC(20:5(6E,8Z,11Z,14Z,17Z)-OH(5)/DiMe(11,3)); PC(20:5(6E,8Z,11Z,14Z,17Z)-OH(5)/DiMe(11,5)); PC(20:5(6E,8Z,11Z,14Z,17Z)-OH(5)/DiMe(13,5)); PC(20:5(6E,8Z,11Z,14Z,17Z)-OH(5)/DiMe(9,3)); PC(20:5(6E,8Z,11Z,14Z,17Z)-OH(5)/DiMe(9,5)); PC(20:5(6E,8Z,11Z,14Z,17Z)-OH(5)/P-16:0); PC(20:5(6E,8Z,11Z,14Z,17Z)-OH(5)/P-18:0); PC(20:5(6E,8Z,11Z,14Z,17Z)-OH(5)/P-18:1(11Z)); PC(20:5(6E,8Z,11Z,14Z,17Z)-OH(5)/P-18:1(9Z)); PC(20:5(7Z,9Z,11E,13E,17Z)-3OH(5,6,15)/14:0); PC(20:5(7Z,9Z,11E,13E,17Z)-3OH(5,6,15)/14:1(9Z)); PC(20:5(7Z,9Z,11E,13E,17Z)-3OH(5,6,15)/15:0); PC(20:5(7Z,9Z,11E,13E,17Z)-3OH(5,6,15)/16:0); PC(20:5(7Z,9Z,11E,13E,17Z)-3OH(5,6,15)/16:1(9Z)); PC(20:5(7Z,9Z,11E,13E,17Z)-3OH(5,6,15)/17:0); PC(20:5(7Z,9Z,11E,13E,17Z)-3OH(5,6,15)/18:0); PC(20:5(7Z,9Z,11E,13E,17Z)-3OH(5,6,15)/18:1(11Z)); PC(20:5(7Z,9Z,11E,13E,17Z)-3OH(5,6,15)/18:1(9Z)); PC(20:5(7Z,9Z,11E,13E,17Z)-3OH(5,6,15)/18:2(9Z,12Z)); PC(20:5(7Z,9Z,11E,13E,17Z)-3OH(5,6,15)/18:3(6Z,9Z,12Z)); PC(20:5(7Z,9Z,11E,13E,17Z)-3OH(5,6,15)/18:3(9Z,12Z,15Z)); PC(20:5(7Z,9Z,11E,13E,17Z)-3OH(5,6,15)/18:4(6Z,9Z,12Z,15Z)); PC(20:5(7Z,9Z,11E,13E,17Z)-3OH(5,6,15)/20:0); PC(20:5(7Z,9Z,11E,13E,17Z)-3OH(5,6,15)/20:1(11Z)); PC(20:5(7Z,9Z,11E,13E,17Z)-3OH(5,6,15)/20:2(11Z,14Z)); PC(20:5(7Z,9Z,11E,13E,17Z)-3OH(5,6,15)/20:3(5Z,8Z,11Z)); PC(20:5(7Z,9Z,11E,13E,17Z)-3OH(5,6,15)/20:3(8Z,11Z,14Z)); PC(20:5(7Z,9Z,11E,13E,17Z)-3OH(5,6,15)/20:4(5Z,8Z,11Z,14Z)); PC(20:5(7Z,9Z,11E,13E,17Z)-3OH(5,6,15)/20:4(8Z,11Z,14Z,17Z)); PC(20:5(7Z,9Z,11E,13E,17Z)-3OH(5,6,15)/20:5(5Z,8Z,11Z,14Z,17Z)); PC(20:5(7Z,9Z,11E,13E,17Z)-3OH(5,6,15)/22:0); PC(20:5(7Z,9Z,11E,13E,17Z)-3OH(5,6,15)/22:1(13Z)); PC(20:5(7Z,9Z,11E,13E,17Z)-3OH(5,6,15)/22:2(13Z,16Z)); PC(20:5(7Z,9Z,11E,13E,17Z)-3OH(5,6,15)/22:3(10Z,13Z,16Z)); PC(20:5(7Z,9Z,11E,13E,17Z)-3OH(5,6,15)/22:4(7Z,10Z,13Z,16Z)); PC(20:5(7Z,9Z,11E,13E,17Z)-3OH(5,6,15)/22:5(4Z,7Z,10Z,13Z,16Z)); PC(20:5(7Z,9Z,11E,13E,17Z)-3OH(5,6,15)/22:5(7Z,10Z,13Z,16Z,19Z)); PC(20:5(7Z,9Z,11E,13E,17Z)-3OH(5,6,15)/22:6(4Z,7Z,10Z,13Z,16Z,19Z)); PC(20:5(7Z,9Z,11E,13E,17Z)-3OH(5,6,15)/24:0); PC(20:5(7Z,9Z,11E,13E,17Z)-3OH(5,6,15)/24:1(15Z)); PC(20:5(7Z,9Z,11E,13E,17Z)-3OH(5,6,15)/2:0); PC(20:5(7Z,9Z,11E,13E,17Z)-3OH(5,6,15)/DiMe(11,3)); PC(20:5(7Z,9Z,11E,13E,17Z)-3OH(5,6,15)/DiMe(11,5)); PC(20:5(7Z,9Z,11E,13E,17Z)-3OH(5,6,15)/DiMe(13,5)); PC(20:5(7Z,9Z,11E,13E,17Z)-3OH(5,6,15)/DiMe(9,3)); PC(20:5(7Z,9Z,11E,13E,17Z)-3OH(5,6,15)/DiMe(9,5)); PC(20:5(7Z,9Z,11E,13E,17Z)-3OH(5,6,15)/P-16:0); PC(20:5(7Z,9Z,11E,13E,17Z)-3OH(5,6,15)/P-18:0); PC(20:5(7Z,9Z,11E,13E,17Z)-3OH(5,6,15)/P-18:1(11Z)); PC(20:5(7Z,9Z,11E,13E,17Z)-3OH(5,6,15)/P-18:1(9Z)); PC(22:0/18:1(12Z)-2OH(9,10)); PC(22:0/18:1(12Z)-O(9S,10R)); PC(22:0/18:1(9Z)-O(12,13)); PC(22:0/18:2(10E,12Z)+=O(9)); PC(22:0/18:2(9Z,11E)+=O(13)); PC(22:0/18:3(10,12,15)-OH(9)); PC(22:0/18:3(9,11,15)-OH(13)); PC(22:0/20:3(5Z,11Z,14Z)-O(8,9)); PC(22:0/20:3(5Z,8Z,11Z)-O(14R,15S)); PC(22:0/20:3(5Z,8Z,14Z)-O(11S,12R)); PC(22:0/20:3(6,8,11)-OH(5)); PC(22:0/20:3(8Z,11Z,14Z)-2OH(5,6)); PC(22:0/20:3(8Z,11Z,14Z)-O(5,6)); PC(22:0/20:4(5E,8Z,12Z,14Z)-OH(11R)); PC(22:0/20:4(5Z,7E,11Z,14Z)-OH(9)); PC(22:0/20:4(5Z,8Z,10E,14Z)-OH(12S)); PC(22:0/20:4(5Z,8Z,11Z,13E)+=O(15)); PC(22:0/20:4(5Z,8Z,11Z,13E)-OH(15S)); PC(22:0/20:4(5Z,8Z,11Z,14Z)-OH(16R)); PC(22:0/20:4(5Z,8Z,11Z,14Z)-OH(17)); PC(22:0/20:4(5Z,8Z,11Z,14Z)-OH(18R)); PC(22:0/20:4(5Z,8Z,11Z,14Z)-OH(19S)); PC(22:0/20:4(5Z,8Z,11Z,14Z)-OH(20)); PC(22:0/20:4(6E,8Z,11Z,13E)-2OH(5S,15S)); PC(22:0/20:4(6E,8Z,11Z,14Z)+=O(5)); PC(22:0/20:4(6E,8Z,11Z,14Z)-OH(5S)); PC(22:0/20:4(6Z,8E,10E,14Z)-2OH(5S,12R)); PC(22:0/20:4(7E,9E,11Z,13E)-3OH(5S,6R,15S)); PC(22:0/20:4(8Z,11Z,14Z,17Z)-2OH(5S,6R)); PC(22:0/20:5(5Z,8Z,10E,14Z,17Z)-OH(12)); PC(22:0/20:5(5Z,8Z,11Z,14Z,16E)-OH(18)); PC(22:0/20:5(5Z,8Z,11Z,14Z,16E)-OH(18R)); PC(22:0/20:5(6E,8Z,11Z,14Z,17Z)-OH(5)); PC(22:0/20:5(7Z,9Z,11E,13E,17Z)-3OH(5,6,15)); PC(22:0/22:5(4Z,7Z,10Z,13Z,19Z)-O(16,17)); PC(22:0/22:6(4Z,7Z,10Z,12E,16Z,19Z)-OH(14)); PC(22:0/22:6(4Z,7Z,10Z,13E,15E,19Z)-OH(17)); PC(22:0/22:6(4Z,7Z,11E,13Z,15E,19Z)-2OH(10S,17)); PC(22:0/22:6(4Z,8Z,10Z,13Z,16Z,19Z)-OH(7)); PC(22:0/22:6(5Z,7Z,10Z,13Z,16Z,19Z)-OH(4)); PC(22:0/22:6(5Z,8E,10Z,13Z,15E,19Z)-2OH(7S, 17S)); PC(22:0/5-iso PGF2VI); PC(22:0/6 keto-PGF1alpha); PC(22:0/LTE4); PC(22:0/PGD1); PC(22:0/PGD2); PC(22:0/PGE1); PC(22:0/PGE2); PC(22:0/PGF1alpha); PC(22:0/PGF2alpha); PC(22:0/PGJ2); PC(22:0/TXB2); PC(22:1(13Z)/18:1(12Z)-2OH(9,10)); PC(22:1(13Z)/18:1(12Z)-O(9S,10R)); PC(22:1(13Z)/18:1(9Z)-O(12,13)); PC(22:1(13Z)/18:2(10E,12Z)+=O(9)); PC(22:1(13Z)/18:2(9Z,11E)+=O(13)); PC(22:1(13Z)/18:3(10,12,15)-OH(9)); PC(22:1(13Z)/18:3(9,11,15)-OH(13)); PC(22:1(13Z)/20:3(5Z,11Z,14Z)-O(8,9)); PC(22:1(13Z)/20:3(5Z,8Z,11Z)-O(14R,15S)); PC(22:1(13Z)/20:3(5Z,8Z,14Z)-O(11S,12R)); PC(22:1(13Z)/20:3(6,8,11)-OH(5)); PC(22:1(13Z)/20:3(8Z,11Z,14Z)-2OH(5,6)); PC(22:1(13Z)/20:3(8Z,11Z,14Z)-O(5,6)); PC(22:1(13Z)/20:4(5E,8Z,12Z,14Z)-OH(11R)); PC(22:1(13Z)/20:4(5Z,7E,11Z,14Z)-OH(9)); PC(22:1(13Z)/20:4(5Z,8Z,10E,14Z)-OH(12S)); PC(22:1(13Z)/20:4(5Z,8Z,11Z,13E)+=O(15)); PC(22:1(13Z)/20:4(5Z,8Z,11Z,13E)-OH(15S)); PC(22:1(13Z)/20:4(5Z,8Z,11Z,14Z)-OH(16R)); PC(22:1(13Z)/20:4(5Z,8Z,11Z,14Z)-OH(17)); PC(22:1(13Z)/20:4(5Z,8Z,11Z,14Z)-OH(18R)); PC(22:1(13Z)/20:4(5Z,8Z,11Z,14Z)-OH(19S)); PC(22:1(13Z)/20:4(5Z,8Z,11Z,14Z)-OH(20)); PC(22:1(13Z)/20:4(6E,8Z,11Z,13E)-2OH(5S,15S)); PC(22:1(13Z)/20:4(6E,8Z,11Z,14Z)+=O(5)); PC(22:1(13Z)/20:4(6E,8Z,11Z,14Z)-OH(5S)); PC(22:1(13Z)/20:4(6Z,8E,10E,14Z)-2OH(5S,12R)); PC(22:1(13Z)/20:4(7E,9E,11Z,13E)-3OH(5S,6R,15S)); PC(22:1(13Z)/20:4(8Z,11Z,14Z,17Z)-2OH(5S,6R)); PC(22:1(13Z)/20:5(5Z,8Z,10E,14Z,17Z)-OH(12)); PC(22:1(13Z)/20:5(5Z,8Z,11Z,14Z,16E)-OH(18)); PC(22:1(13Z)/20:5(5Z,8Z,11Z,14Z,16E)-OH(18R)); PC(22:1(13Z)/20:5(6E,8Z,11Z,14Z,17Z)-OH(5)); PC(22:1(13Z)/20:5(7Z,9Z,11E,13E,17Z)-3OH(5,6,15)); PC(22:1(13Z)/22:5(4Z,7Z,10Z,13Z,19Z)-O(16,17)); PC(22:1(13Z)/22:6(4Z,7Z,10Z,12E,16Z,19Z)-OH(14)); PC(22:1(13Z)/22:6(4Z,7Z,10Z,13E,15E,19Z)-OH(17)); PC(22:1(13Z)/22:6(4Z,7Z,11E,13Z,15E,19Z)-2OH(10S,17)); PC(22:1(13Z)/22:6(4Z,8Z,10Z,13Z,16Z,19Z)-OH(7)); PC(22:1(13Z)/22:6(5Z,7Z,10Z,13Z,16Z,19Z)-OH(4)); PC(22:1(13Z)/22:6(5Z,8E,10Z,13Z,15E,19Z)-2OH(7S, 17S)); PC(22:1(13Z)/5-iso PGF2VI); PC(22:1(13Z)/6 keto-PGF1alpha); PC(22:1(13Z)/LTE4); PC(22:1(13Z)/PGD1); PC(22:1(13Z)/PGD2); PC(22:1(13Z)/PGE1); PC(22:1(13Z)/PGE2); PC(22:1(13Z)/PGF1alpha); PC(22:1(13Z)/PGF2alpha); PC(22:1(13Z)/PGJ2); PC(22:1(13Z)/TXB2); PC(22:2(13Z,16Z)/18:1(12Z)-2OH(9,10)); PC(22:2(13Z,16Z)/18:1(12Z)-O(9S,10R)); PC(22:2(13Z,16Z)/18:1(9Z)-O(12,13)); PC(22:2(13Z,16Z)/18:2(10E,12Z)+=O(9)); PC(22:2(13Z,16Z)/18:2(9Z,11E)+=O(13)); PC(22:2(13Z,16Z)/18:3(10,12,15)-OH(9)); PC(22:2(13Z,16Z)/18:3(9,11,15)-OH(13)); PC(22:2(13Z,16Z)/20:3(5Z,11Z,14Z)-O(8,9)); PC(22:2(13Z,16Z)/20:3(5Z,8Z,11Z)-O(14R,15S)); PC(22:2(13Z,16Z)/20:3(5Z,8Z,14Z)-O(11S,12R)); PC(22:2(13Z,16Z)/20:3(6,8,11)-OH(5)); PC(22:2(13Z,16Z)/20:3(8Z,11Z,14Z)-2OH(5,6)); PC(22:2(13Z,16Z)/20:3(8Z,11Z,14Z)-O(5,6)); PC(22:2(13Z,16Z)/20:4(5E,8Z,12Z,14Z)-OH(11R)); PC(22:2(13Z,16Z)/20:4(5Z,7E,11Z,14Z)-OH(9)); PC(22:2(13Z,16Z)/20:4(5Z,8Z,10E,14Z)-OH(12S)); PC(22:2(13Z,16Z)/20:4(5Z,8Z,11Z,13E)+=O(15)); PC(22:2(13Z,16Z)/20:4(5Z,8Z,11Z,13E)-OH(15S)); PC(22:2(13Z,16Z)/20:4(5Z,8Z,11Z,14Z)-OH(16R)); PC(22:2(13Z,16Z)/20:4(5Z,8Z,11Z,14Z)-OH(17)); PC(22:2(13Z,16Z)/20:4(5Z,8Z,11Z,14Z)-OH(18R)); PC(22:2(13Z,16Z)/20:4(5Z,8Z,11Z,14Z)-OH(19S)); PC(22:2(13Z,16Z)/20:4(5Z,8Z,11Z,14Z)-OH(20)); PC(22:2(13Z,16Z)/20:4(6E,8Z,11Z,13E)-2OH(5S,15S)); PC(22:2(13Z,16Z)/20:4(6E,8Z,11Z,14Z)+=O(5)); PC(22:2(13Z,16Z)/20:4(6E,8Z,11Z,14Z)-OH(5S)); PC(22:2(13Z,16Z)/20:4(6Z,8E,10E,14Z)-2OH(5S,12R)); PC(22:2(13Z,16Z)/20:4(7E,9E,11Z,13E)-3OH(5S,6R,15S)); PC(22:2(13Z,16Z)/20:4(8Z,11Z,14Z,17Z)-2OH(5S,6R)); PC(22:2(13Z,16Z)/20:5(5Z,8Z,10E,14Z,17Z)-OH(12)); PC(22:2(13Z,16Z)/20:5(5Z,8Z,11Z,14Z,16E)-OH(18)); PC(22:2(13Z,16Z)/20:5(5Z,8Z,11Z,14Z,16E)-OH(18R)); PC(22:2(13Z,16Z)/20:5(6E,8Z,11Z,14Z,17Z)-OH(5)); PC(22:2(13Z,16Z)/20:5(7Z,9Z,11E,13E,17Z)-3OH(5,6,15)); PC(22:2(13Z,16Z)/22:5(4Z,7Z,10Z,13Z,19Z)-O(16,17)); PC(22:2(13Z,16Z)/22:6(4Z,7Z,10Z,12E,16Z,19Z)-OH(14)); PC(22:2(13Z,16Z)/22:6(4Z,7Z,10Z,13E,15E,19Z)-OH(17)); PC(22:2(13Z,16Z)/22:6(4Z,7Z,11E,13Z,15E,19Z)-2OH(10S,17)); PC(22:2(13Z,16Z)/22:6(4Z,8Z,10Z,13Z,16Z,19Z)-OH(7)); PC(22:2(13Z,16Z)/22:6(5Z,7Z,10Z,13Z,16Z,19Z)-OH(4)); PC(22:2(13Z,16Z)/22:6(5Z,8E,10Z,13Z,15E,19Z)-2OH(7S, 17S)); PC(22:2(13Z,16Z)/5-iso PGF2VI); PC(22:2(13Z,16Z)/6 keto-PGF1alpha); PC(22:2(13Z,16Z)/LTE4); PC(22:2(13Z,16Z)/PGD1); PC(22:2(13Z,16Z)/PGD2); PC(22:2(13Z,16Z)/PGE1); PC(22:2(13Z,16Z)/PGE2); PC(22:2(13Z,16Z)/PGF1alpha); PC(22:2(13Z,16Z)/PGF2alpha); PC(22:2(13Z,16Z)/PGJ2); PC(22:2(13Z,16Z)/TXB2); PC(22:3(10Z,13Z,16Z)/18:1(12Z)-2OH(9,10)); PC(22:3(10Z,13Z,16Z)/18:1(12Z)-O(9S,10R)); PC(22:3(10Z,13Z,16Z)/18:1(9Z)-O(12,13)); PC(22:3(10Z,13Z,16Z)/18:2(10E,12Z)+=O(9)); PC(22:3(10Z,13Z,16Z)/18:2(9Z,11E)+=O(13)); PC(22:3(10Z,13Z,16Z)/18:3(10,12,15)-OH(9)); PC(22:3(10Z,13Z,16Z)/18:3(9,11,15)-OH(13)); PC(22:3(10Z,13Z,16Z)/20:3(5Z,11Z,14Z)-O(8,9)); PC(22:3(10Z,13Z,16Z)/20:3(5Z,8Z,11Z)-O(14R,15S)); PC(22:3(10Z,13Z,16Z)/20:3(5Z,8Z,14Z)-O(11S,12R)); PC(22:3(10Z,13Z,16Z)/20:3(6,8,11)-OH(5)); PC(22:3(10Z,13Z,16Z)/20:3(8Z,11Z,14Z)-2OH(5,6)); PC(22:3(10Z,13Z,16Z)/20:3(8Z,11Z,14Z)-O(5,6)); PC(22:3(10Z,13Z,16Z)/20:4(5E,8Z,12Z,14Z)-OH(11R)); PC(22:3(10Z,13Z,16Z)/20:4(5Z,7E,11Z,14Z)-OH(9)); PC(22:3(10Z,13Z,16Z)/20:4(5Z,8Z,10E,14Z)-OH(12S)); PC(22:3(10Z,13Z,16Z)/20:4(5Z,8Z,11Z,13E)+=O(15)); PC(22:3(10Z,13Z,16Z)/20:4(5Z,8Z,11Z,13E)-OH(15S))